One subsystem of Aliivibrio_sp_A21_bc65_testmultiplegenomes (TheMEMOLab/SalmonMicrobialGenomeAtlas_SMGA), a genome-scale metabolic model of an organism or community that the file does not name: 5 reactions and 9 genes.
The model file names no subsystems; reactions are grouped by the subsystem or pathway that their identifiers have in BiGG, VMH, KEGG or MetaCyc, so a group may be only a fragment of its pathway.

- NADP+ + 2 Reduced glutathione <=> H+ + NADPH + Oxidized glutathione in the cytosol. glutathione NADP plus oxidoreductase (EC 1.6.4.2, 1.8.1.7), encoded by Aliivibrio_sp._A21_bc65__testmultiplegenomes.RAST.CDS.2325.
- H2O + Reduced glutathione <=> L-Glutamate + Cys Gly in the cytosol. glutathione gamma glutamylaminopeptidase (EC 2.3.2.2, 3.4.19.13), encoded by Aliivibrio_sp._A21_bc65__testmultiplegenomes.RAST.CDS.3700.
- H2O + Cys Gly <=> Glycine + L-Cysteine in the cytosol. L cysteinylglycine dipeptidase (EC 3.4.11.1, 3.4.11.2, 3.4.11.23), encoded by Aliivibrio_sp._A21_bc65__testmultiplegenomes.RAST.CDS.2840 or Aliivibrio_sp._A21_bc65__testmultiplegenomes.RAST.CDS.800 or Aliivibrio_sp._A21_bc65__testmultiplegenomes.RAST.CDS.1779 or Aliivibrio_sp._A21_bc65__testmultiplegenomes.RAST.CDS.1545.
- ATP + L-Glutamate + L-Cysteine => H+ + ADP + Phosphate + Gamma-L-Glutamyl-L-cysteine in the cytosol. L glutamate L cysteine gamma ligase ADP forming (EC 6.3.2.2), encoded by Aliivibrio_sp._A21_bc65__testmultiplegenomes.RAST.CDS.1626.
- ATP + Glycine + Gamma-L-Glutamyl-L-cysteine => H+ + ADP + Phosphate + Reduced glutathione in the cytosol. gamma L glutamyl L cysteine glycine ligase ADP forming (EC 6.3.2.3), encoded by Aliivibrio_sp._A21_bc65__testmultiplegenomes.RAST.CDS.2763 or Aliivibrio_sp._A21_bc65__testmultiplegenomes.RAST.CDS.1737.

Genes: Aliivibrio_sp._A21_bc65__testmultiplegenomes.RAST.CDS.2325, Aliivibrio_sp._A21_bc65__testmultiplegenomes.RAST.CDS.3700, Aliivibrio_sp._A21_bc65__testmultiplegenomes.RAST.CDS.2763, Aliivibrio_sp._A21_bc65__testmultiplegenomes.RAST.CDS.1737, Aliivibrio_sp._A21_bc65__testmultiplegenomes.RAST.CDS.1626, Aliivibrio_sp._A21_bc65__testmultiplegenomes.RAST.CDS.2840, Aliivibrio_sp._A21_bc65__testmultiplegenomes.RAST.CDS.800, Aliivibrio_sp._A21_bc65__testmultiplegenomes.RAST.CDS.1779, Aliivibrio_sp._A21_bc65__testmultiplegenomes.RAST.CDS.1545

Subsystem: Glutathione metabolism